One subsystem of Path2Models BMID000000142052, a genome-scale metabolic model of Oscillatoria acuminata PCC 6304: 8 reactions and 9 genes.
The model assigns no subsystems; reactions are grouped by the KEGG pathway of their KEGG reaction, so a group may be only a fragment of its pathway. Arrows are two-way because the pipeline did not curate directions.

1. R07765, EC 1.3.1.93
   H(+) + NADH(2-) + (2E)-Octadecenoyl-[acp] ⇌ Octadecanoyl-[acyl-carrier protein] + NAD(+)  (intracellular)
   Genes: Oscil6304_4734
   KEGG R07765

2. Acyl-[acyl-carrier-protein],hydrogen-donor:oxygen oxidoreductase, EC 1.14.19.2
   Oleoyl-[acyl-carrier protein] + 2 H2O + an oxidized electron acceptor ⇌ Octadecanoyl-[acyl-carrier protein] + AH2 + dioxygen  (intracellular)
   Genes: Oscil6304_5631 or Oscil6304_5879
   KEGG R03370

3. steroyl-CoA,hydrogen-donor:oxygen oxidoreductase, EC 1.14.19.1
   2 H(+) + 2 ferrocytochrome b5 + stearoyl-CoA(4-) + dioxygen ⇌ 2 ferricytochrome b5 + 2 H2O + oleoyl-CoA(4-)  (intracellular)
   Genes: Oscil6304_5631 or Oscil6304_5879
   KEGG R02222

4. R07764, EC 4.2.1.134
   H2O + (2E)-Octadecenoyl-[acp] ⇌ 3-Hydroxyoctadecanoyl-[acp]  (intracellular)
   Genes: Oscil6304_5970
   KEGG R07764

5. R07763, EC 1.1.1.100
   H(+) + 3-Oxostearoyl-[acp] + NADPH ⇌ 3-Hydroxyoctadecanoyl-[acp] + NADP(+)  (intracellular)
   Genes: Oscil6304_1628 or Oscil6304_3318
   KEGG R07763

6. R07759, EC 1.1.1.-, 1.1.1.211, 1.1.1.330
   H(+) + 3-oxooctadecanoyl-CoA(4-) + NADPH ⇌ 3-hydroxyoctadecanoyl-CoA(4-) + NADP(+)  (intracellular)
   Genes: Oscil6304_1628 or Oscil6304_3318
   KEGG R07759

7. R07762, EC 2.3.1.179, 2.3.1.199, 2.3.1.41
   CO(2) + 3-Oxostearoyl-[acp] + holo-[acyl-carrier protein] ⇌ carboxyacetyl-[acyl-carrier protein] + palmitoyl-[acyl-carrier protein]  (intracellular)
   Genes: Oscil6304_3040 or Oscil6304_3598
   KEGG R07762

8. Palmitoyl-CoA hydrolase, EC 3.1.2.2, 3.1.2.22
   H2O + palmitoyl-CoA ⇌ H(+) + palmitate + CoA  (intracellular)
   Genes: Oscil6304_0038
   KEGG R01274

Subsystem: Biosynthesis of unsaturated fatty acids